A KEGG organism pathway
Organism: Burkholderia vietnamiensis LMG 10929 (Prokaryotes > Bacteria > Betaproteobacteria > Burkholderia)
Projected from a reference pathway through KEGG orthologs, so not all of it need apply to this organism.

Genes:
  rpoA (AK36_461): DNA-directed RNA polymerase, alpha subunit [K03040; EC 2.7.7.6]
  rpoB (AK36_495): DNA-directed RNA polymerase, beta subunit [K03043; EC 2.7.7.6]
  rpoC (AK36_494): DNA-directed RNA polymerase, beta' subunit [K03046; EC 2.7.7.6]
  rpoZ (AK36_2941): DNA-directed RNA polymerase, omega subunit [K03060; EC 2.7.7.6]

The pathway described above: RNA polymerase - Burkholderia vietnamiensis LMG 10929
KEGG pathway bve03020
Class: Genetic Information Processing > Transcription
